Alanine, aspartate and glutamate metabolism - Acinetobacter baumannii BJAB07104
KEGG pathway abj00250
Organism: Acinetobacter baumannii BJAB07104 (Prokaryotes > Bacteria > other Gammaproteobacteria > Acinetobacter)
Projected from a reference pathway through KEGG orthologs, so not all of it need apply to this organism.
Class: Metabolism > Amino acid metabolism

GABA (gamma-Aminobutyrate) shunt (module M00027, partly present)
1) L-Glutamate => 4-Aminobutanoate. Reaction R00261. No gene is listed for this step.
2) 4-Aminobutanoate <=> Succinate semialdehyde. 4-Aminobutanoate + 2-Oxoglutarate <=> Succinate semialdehyde + L-Glutamate (R01648, EC 2.6.1.19). Catalysed by 4-aminobutyrate aminotransferase: BJAB07104_03570.
3) Succinate semialdehyde => Succinate. Succinate semialdehyde + NAD+ + H2O <=> Succinate + NADH + H+ (R00713, EC 1.2.1.16). Catalysed by succinate-semialdehyde dehydrogenase / glutarate-semialdehyde dehydrogenase: BJAB07104_00857, BJAB07104_02390, BJAB07104_03569. Alternatively: Succinate semialdehyde + NADP+ + H2O <=> Succinate + NADPH + H+ (R00714, EC 1.2.1.16, 1.2.1.79). Catalysed by succinate-semialdehyde dehydrogenase / glutarate-semialdehyde dehydrogenase: BJAB07104_00857, BJAB07104_02390, BJAB07104_03569.

Further reactions
- L-Glutamate <=> Ammonia + 2-Oxoglutarate. L-Glutamate + NAD+ + H2O <=> 2-Oxoglutarate + Ammonia + NADH + H+ (R00243, EC 1.4.1.3). Catalysed by glutamate dehydrogenase (NAD(P)+): BJAB07104_03422.
- L-Glutamate <=> Ammonia + 2-Oxoglutarate. L-Glutamate + NADP+ + H2O <=> 2-Oxoglutarate + Ammonia + NADPH + H+ (R00248, EC 1.4.1.13, 1.4.1.3, 1.4.1.4). Catalysed by glutamate dehydrogenase (NAD(P)+): BJAB07104_03422; glutamate dehydrogenase (NADP+): BJAB07104_01128; glutamate synthase (NADPH) large chain: BJAB07104_03477; glutamate synthase (NADPH) small chain: BJAB07104_03476.
- L-Glutamine + 2-Oxoglutarate => L-Glutamate. 2 L-Glutamate + NADP+ <=> L-Glutamine + 2-Oxoglutarate + NADPH + H+ (R00114, EC 1.4.1.13). Catalysed by glutamate synthase (NADPH) large chain: BJAB07104_03477; glutamate synthase (NADPH) small chain: BJAB07104_03476.
- L-Glutamate => L-Glutamine. ATP + L-Glutamate + Ammonia <=> ADP + Orthophosphate + L-Glutamine (R00253, EC 6.3.1.2). Catalysed by glutamine synthetase: BJAB07104_02707.
- L-Glutamine => Ammonia + L-Glutamate. L-Glutamine + H2O <=> L-Glutamate + Ammonia (R00256, EC 3.5.1.2, 6.3.5.5). Catalysed by glutaminase: BJAB07104_01058; carbamoyl-phosphate synthase large subunit: BJAB07104_03021; carbamoyl-phosphate synthase small subunit: BJAB07104_03020.
- L-Glutamine => Carbamoyl phosphate. 2 ATP + L-Glutamine + HCO3- + H2O <=> 2 ADP + Orthophosphate + L-Glutamate + Carbamoyl phosphate (R00575, EC 6.3.5.5). Catalysed by carbamoyl-phosphate synthase large subunit: BJAB07104_03021; carbamoyl-phosphate synthase small subunit: BJAB07104_03020.
- L-Glutamine => D-Glucosamine 6-phosphate. L-Glutamine + D-Fructose 6-phosphate <=> L-Glutamate + D-Glucosamine 6-phosphate (R00768, EC 2.6.1.16). Catalysed by glutamine---fructose-6-phosphate transaminase (isomerizing): BJAB07104_03693.
- L-Glutamine => 5-Phosphoribosylamine. 5-Phosphoribosylamine + Diphosphate + L-Glutamate <=> L-Glutamine + 5-Phospho-alpha-D-ribose 1-diphosphate + H2O (R01072, EC 2.4.2.14). Catalysed by amidophosphoribosyltransferase: BJAB07104_02609.
- (S)-1-Pyrroline-5-carboxylate <=> L-Glutamate. (S)-1-Pyrroline-5-carboxylate + NAD+ + 2 H2O <=> L-Glutamate + NADH + H+ (R00707, EC 1.2.1.88). Catalysed by RHH-type transcriptional regulator, proline utilization regulon repressor / proline dehydrogenase / delta 1-pyrroline-5-carboxylate dehydrogenase: BJAB07104_02179.
- (S)-1-Pyrroline-5-carboxylate <=> L-Glutamate. (S)-1-Pyrroline-5-carboxylate + NADP+ + 2 H2O <=> L-Glutamate + NADPH + H+ (R00708, EC 1.2.1.88). Catalysed by RHH-type transcriptional regulator, proline utilization regulon repressor / proline dehydrogenase / delta 1-pyrroline-5-carboxylate dehydrogenase: BJAB07104_02179.
- L-Alanine <=> Pyruvate. L-Alanine + 2-Oxoglutarate <=> Pyruvate + L-Glutamate (R00258, EC 2.6.1.2). Catalysed by alanine-synthesizing transaminase: BJAB07104_02252.
- L-Aspartate <=> Oxaloacetate. L-Aspartate + 2-Oxoglutarate <=> Oxaloacetate + L-Glutamate (R00355, EC 2.6.1.1). Catalysed by aspartate aminotransferase: BJAB07104_02875.
- L-Aspartate => Oxaloacetate. L-Aspartate + H2O + Oxygen <=> Oxaloacetate + Ammonia + Hydrogen peroxide (R00357, EC 1.4.3.16). Catalysed by L-aspartate oxidase: BJAB07104_02891.
- L-Aspartate => L-Alanine. L-Aspartate <=> L-Alanine + CO2 (R00397, EC 4.1.1.12). Catalysed by aspartate 4-decarboxylase: BJAB07104_02567.
- L-Aspartate => Fumarate. L-Aspartate <=> Fumarate + Ammonia (R00490, EC 4.3.1.1). Catalysed by aspartate ammonia-lyase: BJAB07104_01989.
- L-Aspartate => N6-(1,2-Dicarboxyethyl)-AMP. GTP + IMP + L-Aspartate <=> GDP + Orthophosphate + N6-(1,2-Dicarboxyethyl)-AMP (R01135, EC 6.3.4.4). Catalysed by adenylosuccinate synthase: BJAB07104_01327.
- N6-(1,2-Dicarboxyethyl)-AMP => Fumarate. N6-(1,2-Dicarboxyethyl)-AMP <=> Fumarate + AMP (R01083, EC 4.3.2.2). Catalysed by adenylosuccinate lyase: BJAB07104_02805.
- L-Aspartate => N-Carbamoyl-L-aspartate. Carbamoyl phosphate + L-Aspartate <=> Orthophosphate + N-Carbamoyl-L-aspartate (R01397, EC 2.1.3.2). Catalysed by aspartate carbamoyltransferase catalytic subunit: BJAB07104_01340.
- L-Aspartate => N-(L-Arginino)succinate. ATP + L-Citrulline + L-Aspartate <=> AMP + Diphosphate + N-(L-Arginino)succinate (R01954, EC 6.3.4.5). Catalysed by argininosuccinate synthase: BJAB07104_01291.
- N-(L-Arginino)succinate => Fumarate. N-(L-Arginino)succinate <=> Fumarate + L-Arginine (R01086, EC 4.3.2.1). Catalysed by argininosuccinate lyase: BJAB07104_00324.

Other genes on the map
- BJAB07104_00480: L-asparaginase/archaeal Glu-tRNAGln amidotransferase subunit
- BJAB07104_02254: L-asparaginase/archaeal Glu-tRNAGln amidotransferase subunit
